Salvage Pathways of Pyrimidine Deoxyribonucleotides (SMP0478983)

Organism: Methyloversatilis universalis Fam500
Category: Metabolite Pathway / Metabolic
Propagated by homology from SMP0002073

Description:
The pathway begins with the introduction of deoxycytidine into the cytosol, either through a nupG symporter or a nupC symporter. Once inside it is deaminated when reacting with a water molecule, a hydrogen ion and a deoxycytidine deaminase resulting in the release of an ammonium and a deoxyuridine. Deoxyuridine can also be imported through a nupG symporter or a nupC symporter. Deoxyuridine can react with an ATP through a deoxyuridine kinase resulting in the release of a ADP , a hydrogen ion and a dUMP. Deoxyuridine can also react with a phosphate through a uracil phosphorylase resulting in the release of a uracil and a deoxy-alpha-D-ribose 1-phosphate. This compound in turn reacts with a thymine through a thymidine phosphorylase resulting in the release of a phosphate and a thymidine. Thymidine in turn reacts with an ATP through a thymidine kinase resulting in a release of an ADP, a hydrogen ion and a dTMP